Purine synthesis in Bifidobacterium breve UCC2003 (NCIMB8807)
Subsystem of AGORA 1.03 Bifidobacterium breve UCC2003 (NCIMB8807), a genome-scale metabolic model of Bifidobacterium breve UCC2003 (NCIMB8807). It holds 12 reactions and 10 genes.

1. adenylsuccinate lyase, EC 4.3.2.2
   N6-(1,2-Dicarboxyethyl)-AMP <=> AMP + Fumarate  (cytosol)
   Genes: 326426.7.peg.1492

2. adenylosuccinate lyase, EC 4.3.2.2
   (S)-2-[5-Amino-1-(5-phospho-D-ribosyl)imidazole-4-carboxamido]succinate <=> 5-Amino-1-(5-Phospho-D-ribosyl)imidazole-4-carboxamide + Fumarate  (cytosol)
   Genes: 326426.7.peg.1492

3. Phosphoribosylaminoimidazolecarboxamide Formyltransferase, EC 2.1.2.3
   10-Formyltetrahydrofolate + 5-Amino-1-(5-Phospho-D-ribosyl)imidazole-4-carboxamide <=> 5-Formamido-1-(5-phospho-D-ribosyl)imidazole-4-carboxamide + 5,6,7,8-Tetrahydrofolate  (cytosol)
   Genes: 326426.7.peg.1113

4. IMP Cyclohydrolase, EC 2.1.2.3, 3.5.4.10
   Water + IMP <=> 5-Formamido-1-(5-phospho-D-ribosyl)imidazole-4-carboxamide  (cytosol)
   Genes: 326426.7.peg.1113

5. Glutamine Phosphoribosyldiphosphate Amidotransferase, EC 2.4.2.14
   L-glutamine + Water + 5-Phospho-alpha-D-ribose 1-diphosphate => L-glutamate(1-) + Diphosphate + 5-Phospho-beta-D-ribosylamine  (cytosol)
   Genes: 326426.7.peg.650

6. phosphoribosylglycinamide synthetase
   ATP + Glycine + 5-Phospho-beta-D-ribosylamine => ADP + N1-(5-Phospho-D-ribosyl)glycinamide + proton + hydrogenphosphate  (cytosol)
   Genes: 326426.7.peg.648

7. phosphoribosylglycinamide formyltransferase, irreversible
   10-Formyltetrahydrofolate + N1-(5-Phospho-D-ribosyl)glycinamide => N2-Formyl-N1-(5-phospho-D-ribosyl)glycinamide + proton + 5,6,7,8-Tetrahydrofolate  (cytosol)
   Genes: 326426.7.peg.666

8. Phosphoribosylformylglycinamidine Synthase, EC 6.3.5.3
   ATP + N2-Formyl-N1-(5-phospho-D-ribosyl)glycinamide + L-glutamine + Water => ADP + 2-(Formamido)-N1-(5-phospho-D-ribosyl)acetamidine + L-glutamate(1-) + proton + hydrogenphosphate  (cytosol)
   Genes: 326426.7.peg.664

9. phosphoribosylaminoimidazole synthase, EC 6.3.3.1
   ATP + 2-(Formamido)-N1-(5-phospho-D-ribosyl)acetamidine => ADP + 5-amino-1-(5-phospho-D-ribosyl)imidazole + 2 proton + hydrogenphosphate  (cytosol)
   Genes: 326426.7.peg.649

10. Phosphoribosylaminoimidazole carboxylase
   5-amino-1-(5-phospho-D-ribosyl)imidazole + ATP + Bicarbonate => 5-amino-1-(5-phospho-D-ribosyl)imidazole-4-carboxylate + ADP + proton + hydrogenphosphate  (cytosol)
   Genes: 326426.7.peg.630 and 326426.7.peg.631

11. phosphoribosylaminoimidazolesuccinocarboxamide synthase, EC 6.3.2.6
   5-amino-1-(5-phospho-D-ribosyl)imidazole-4-carboxylate + L-aspartate(1-) + ATP => (S)-2-[5-Amino-1-(5-phospho-D-ribosyl)imidazole-4-carboxamido]succinate + ADP + proton + hydrogenphosphate  (cytosol)
   Genes: 326426.7.peg.665

12. GAR transformylase-T, EC 2.1.2, 2.1.2.-
   ATP + Formate + N1-(5-Phospho-D-ribosyl)glycinamide => ADP + N2-Formyl-N1-(5-phospho-D-ribosyl)glycinamide + proton + hydrogenphosphate  (cytosol)
   Genes: 326426.7.peg.666

Genes: 326426.7.peg.1492, 326426.7.peg.1113, 326426.7.peg.630, 326426.7.peg.631, 326426.7.peg.666, 326426.7.peg.650, 326426.7.peg.648, 326426.7.peg.649, 326426.7.peg.665, 326426.7.peg.664